AGORA2 Streptococcus mutans N66: Unassigned
Organism: Streptococcus mutans N66
4 reactions and 9 genes.

1. Oxaloacetate Decarboxylase (OAADC), EC 1.1.1.38, 1.1.1.40, 4.1.1.-, 4.1.1.3
   H+ + Oxaloacetate => CO2 + Pyruvate  (cytosol)
   Genes: SMU76_RS07275 or SMU76_RS07310 or SMU76_RS07305 or (WP_019319385.1 or SMU76_RS09690)
   KEGG R00219; MetaNetX MNXR102097

2. ATP:(R)-Glycerate 3-Phosphotransferase Ec:2.7.1.31 (r0339)
   ATP + D-glycerate => 3-Phospho-D-glycerate + ADP + H+  (cytosol)
   Genes: (SMU76_RS01545 or WP_002263192.1) or SMU76_RS09610
   MetaNetX MNXR2756

3. Isocitrate:NADP+ Oxidoreductase (Decarboxylating) Ec:1.1.1.42 (r0422)
   Isocitrate + NADP+ <=> oxalatosuccinate(3-) + H+ + NADPH  (cytosol)
   Genes: SMU76_RS06625
   KEGG R01899; MetaNetX MNXR105340

4. Oxalosuccinate:NADP+ Oxidoreductase (Decarboxylating) Ec:1.1.1.42 (r0082)
   oxalatosuccinate(3-) + H+ => 2-Oxoglutarate + CO2  (cytosol)
   Genes: SMU76_RS06625
   KEGG R00268; MetaNetX MNXR105305

Genes: SMU76_RS07275, SMU76_RS07310, SMU76_RS07305, WP_019319385.1, SMU76_RS09690, SMU76_RS06625, SMU76_RS01545, WP_002263192.1, SMU76_RS09610